One subsystem of AGORA 1.03 Mobiluncus curtisii ATCC 43063, a genome-scale metabolic model of Mobiluncus curtisii ATCC 43063: 7 reactions and 6 genes.

1. Alanine Racemase, EC 5.1.1.1
   L-alanine ⇌ D-alanine  (cytosol)
   Genes: 548479.6.peg.278

2. D-alanine--D-alanine ligase (EC 6.3.2.4)
   2 D-alanine + ATP → ADP + D-Alanyl-D-alanine + H+ + phosphate  (cytosol)
   Genes: unknown gene

3. N-Acetyl-L-Aspartate Amidohydrolase, EC 3.5.1.14, 3.5.1.15
   N-acetyl-L-aspartate(2-) + H2O → acetate + L-aspartate(1-)  (cytosol)
   Genes: g.2215.peg.1801

4. argininosuccinate synthase, reversible
   L-aspartate(1-) + ATP + L-citrulline ⇌ AMP + N(omega)-(L-Arginino)succinate + H+ + Diphosphate  (cytosol)
   Genes: 548479.6.peg.22

5. Argininosuccinate Lyase, EC 4.3.2.1
   N(omega)-(L-Arginino)succinate ⇌ L-argininium(1+) + Fumarate  (cytosol)
   Genes: 548479.6.peg.21

6. L-aspartase, EC 4.3.1.1
   L-aspartate(1-) → Fumarate + Ammonium  (cytosol)
   Genes: 548479.6.peg.626

7. Aspartate Transaminase, EC 2.6.1.1
   2-Oxoglutarate + L-aspartate(1-) ⇌ L-glutamate(1-) + Oxaloacetate  (cytosol)
   Genes: 548479.6.peg.1111

Subsystem: Alanine and aspartate metabolism